Pathway: Cysteine and methionine metabolism - Chlamydia trachomatis F/11-96
KEGG pathway ctch00270
Organism: Chlamydia trachomatis F/11-96 (Prokaryotes > Bacteria > Chlamydiota > Chlamydia)
The steps and any description are KEGG's general ones. This genome's genes are matched to them by orthology.
Class: Metabolism > Amino acid metabolism

Reactions
  5'-Methylthioadenosine => S-Methyl-5-thio-D-ribose 1-phosphate. 5'-Methylthioadenosine + Orthophosphate <=> Adenine + S-Methyl-5-thio-D-ribose 1-phosphate (R01402, EC 2.4.2.28). Catalysed by purine-nucleoside/S-methyl-5'-thioadenosine phosphorylase / adenosine deaminase: O173_00305.
  L-Aspartate => 4-Phospho-L-aspartate. ATP + L-Aspartate <=> ADP + 4-Phospho-L-aspartate (R00480, EC 2.7.2.4). Catalysed by aspartate kinase: O173_01990.
  4-Phospho-L-aspartate => L-Aspartate 4-semialdehyde. L-Aspartate 4-semialdehyde + Orthophosphate + NADP+ <=> 4-Phospho-L-aspartate + NADPH + H+ (R02291, EC 1.2.1.11). Catalysed by aspartate-semialdehyde dehydrogenase: O173_01995.
  3-Sulfino-L-alanine => 3-Sulfinylpyruvate. 3-Sulfino-L-alanine + 2-Oxoglutarate <=> 3-Sulfinylpyruvate + L-Glutamate (R02619, EC 2.6.1.1). Catalysed by aspartate aminotransferase: O173_03510.
  L-Cysteine <=> Mercaptopyruvate. L-Cysteine + 2-Oxoglutarate <=> Mercaptopyruvate + Glutamate (R00896, EC 2.6.1.1). Catalysed by aspartate aminotransferase: O173_03510.
  L-Cysteate <=> 3-Sulfopyruvate. L-Cysteate + 2-Oxoglutarate <=> 3-Sulfopyruvate + L-Glutamate (R02433, EC 2.6.1.1). Catalysed by aspartate aminotransferase: O173_03510.
  (2R)-3-Sulfolactate <=> 3-Sulfopyruvate. (2R)-3-Sulfolactate + NAD+ <=> 3-Sulfopyruvate + NADH + H+ (R07136, EC 1.1.1.37). Catalysed by malate dehydrogenase: O173_02060.
